One subsystem of Path2Models BMID000000142466, a genome-scale metabolic model of Staphylococcus aureus (strain 04-02981): 4 reactions and 3 genes.
The model assigns no subsystems; reactions are grouped by the KEGG pathway of their KEGG reaction, so a group may be only a fragment of its pathway. Arrows are two-way because the pipeline did not curate directions.

reaction | equation | compartment | EC | gene rule | PMID
beta-alanine:2-oxoglutarate aminotransferase | 3-oxopropanoate + L-glutamate <-> beta-alanine zwitterion + 2-oxoglutarate | intracellular | 2.6.1.19, 2.6.1.55 | SA2981_2542 | -
(R)-Pantoate:beta-alanine ligase (AMP-forming) | H(+) + diphosphate(3-) + AMP + (R)-pantothenate <-> beta-alanine zwitterion + ATP + (R)-pantoate | intracellular | 6.3.2.1 | SA2981_2536 | -
L-aspartate 1-carboxy-lyase (beta-alanine-forming) | H(+) + L-aspartate(1-) <-> CO(2) + beta-alanine zwitterion | intracellular | 4.1.1.11, 4.1.1.15 | SA2981_2535 | -
L-Alanine:3-oxopropanoate aminotransferase | 3-oxopropanoate + L-alanine zwitterion <-> beta-alanine zwitterion + pyruvate | intracellular | 2.6.1.18 | SA2981_2542 | -

Subsystem: beta-Alanine metabolism